One subsystem of Path2Models BMID000000140458, a genome-scale metabolic model of Pseudomonas putida S16: 1 reaction and 4 genes.
The model assigns no subsystems; reactions are grouped by the KEGG pathway of their KEGG reaction, so a group may be only a fragment of its pathway. Arrows are two-way because the pipeline did not curate directions.

1. Protocatechuate:oxygen 3,4-oxidoreductase (decyclizing), EC 1.13.11.3
   2 H(+) + 3-carboxy-cis,cis-muconate(3-) ⇌ 3,4-dihydroxybenzoate + dioxygen  (intracellular)
   Genes: PPS_4485 or PPS_4486 or MetaCyc_GH0R_4427_MONOMER or MetaCyc_GH0R_4428_MONOMER

Genes: PPS_4485, PPS_4486, MetaCyc_GH0R_4427_MONOMER, MetaCyc_GH0R_4428_MONOMER

Subsystem: Polycyclic aromatic hydrocarbon degradation